One subsystem of Model Exported from COBRA Toolbox (jensenlab/BacterAI), a genome-scale metabolic model of an organism or community that the file does not name: 3 reactions and 2 genes.
The model file names no subsystems; reactions are grouped by the subsystem or pathway that their identifiers have in BiGG, VMH, KEGG or MetaCyc, so a group may be only a fragment of its pathway.

- ATP + Riboflavin => ADP + FMN in the cytosol. ATP:riboflavin 5'-phosphotransferase (EC 2.7.1.26), encoded by SSA_0936.
- ATP + FMN => PPi + FAD in the cytosol. ATP:FMN adenylyltransferase (EC 2.7.7.2), encoded by SSA_0936.
- Oxygen + FMNH2 => H+ + D-Erythrose4-phosphate + Dimethylbenzimidazole + dialurate in the cytosol. R09083 (EC 1.13.11.79), encoded by SSA_Gap12.

Subsystem: Riboflavin metabolism